TETRAHYDROBIOPTERIN METABOLISM in an organism or community that the file does not name
Subsystem of MegaModel for ASV00903 from 7 GCFs (ModelSEED/ProjectNotebooks), a genome-scale metabolic model of an organism or community that the file does not name. It holds 3 reactions and 1 gene.
The model file names no subsystems; reactions are grouped by the subsystem or pathway that their identifiers have in BiGG, VMH, KEGG or MetaCyc, so a group may be only a fragment of its pathway.

reaction | equation | compartment | EC | gene rule | PMID
r0120: GTP 7, 8-8, 9-Dihydrolase | GTP + H2O -> Formamidopyrimidine nucleoside triphosphate | cytosol | 3.5.4.16 | LCK_RS04930 | -
r0708: 2-Amino-4-Hydroxy-6- (Erythro-1, 2, 3-Trihydroxypropyl) Dihydropteridine Triphosphate 7, 8-8, 9-Dihydrolase | 7,8-dihydroneopterin 3-triphosphate(4-) + H2O -> 2,5-Diamino-6-(5-triphosphoryl-3,4-trihydroxy-2-oxopentyl)- amino-4-oxopyrimidine | cytosol | 3.5.4.16 | LCK_RS04930 | -
r0777: GTP 7, 8-8, 9-Dihydrolase | 2,5-Diaminopyrimidine nucleoside triphosphate -> 2,5-Diamino-6-(5-triphosphoryl-3,4-trihydroxy-2-oxopentyl)- amino-4-oxopyrimidine | cytosol | 3.5.4.16 | LCK_RS04930 | -